# Cardiolipin Biosynthesis CL(18:1(9Z)/22:6(4Z,7Z,10Z,13Z,16Z,19Z)/22:5(7Z,10Z,13Z,16Z,19Z)/18:1(11Z)) (SMP0094722, PW095743)

Organism: Rattus norvegicus
Category: Metabolic

## Summary
Cardiolipin (CL) is an important component of the inner mitochondrial membrane where it constitutes about 20% of the total lipid composition. It is essential for the optimal function of numerous enzymes that are involved in mitochondrial energy metabolism (Wikipedia). Cardiolipin biosynthesis occurs mainly in the mitochondria, but there also exists an alternative synthesis route for CDP-diacylglycerol that takes place in the endoplasmic reticulum. This second route may supplement this pathway. All membrane-localized enzymes are coloured dark green in the image. First, dihydroxyacetone phosphate (or glycerone phosphate) from glycolysis is used by the cytosolic enzyme glycerol-3-phosphate dehydrogenase [NAD(+)] to synthesize sn-glycerol 3-phosphate. Second, the mitochondrial outer membrane enzyme glycerol-3-phosphate acyltransferase esterifies an acyl-group to the sn-1 position of sn-glycerol 3-phosphate to form 1-acyl-sn-glycerol 3-phosphate (lysophosphatidic acid or LPA). Third, the enzyme 1-acyl-sn-glycerol-3-phosphate acyltransferase converts LPA into phosphatidic acid (PA or 1,2-diacyl-sn-glycerol 3-phosphate) by esterifying an acyl-group to the sn-2 position of the glycerol backbone. PA is then transferred to the inner mitochondrial membrane to continue cardiolipin synthesis. Fourth, magnesium-dependent phosphatidate cytidylyltransferase catalyzes the conversion of PA into CDP-diacylglycerol. Fifth, CDP-diacylglycerol--glycerol-3-phosphate 3-phosphatidyltransferase synthesizes phosphatidylglycerophosphate (PGP). Sixth, phosphatidylglycerophosphatase and protein-tyrosine phosphatase dephosphorylates PGP to form phosphatidylglycerol (PG). Last, cardiolipin synthase catalyzes the synthesis of cardiolipin by transferring a phosphatidyl group from a second CDP-diacylglycerol to PG. It requires a divalent metal cation cofactor.

## Reactions and transport
1. NADH + Dihydroxyacetone phosphate + Hydrogen Ion => NAD + Glycerol 3-phosphate; catalyst: Glycerol-3-phosphate dehydrogenase [NAD(+)], cytoplasmic (Gpd1l)
2. Oleoyl-CoA + Glycerol 3-phosphate => Coenzyme A + LPA(18:1(9Z)/0:0); catalyst: Glycerol-3-phosphate acyltransferase 2, mitochondrial (Gpat2)
3. Docosahexaenoyl-CoA + LPA(18:1(9Z)/0:0) => Coenzyme A + PA(18:1(9Z)/22:6(4Z,7Z,10Z,13Z,16Z,19Z)); catalyst: 1-acylglycerol-3-phosphate O-acyltransferase 1
4. Transport: PA(18:1(9Z)/22:6(4Z,7Z,10Z,13Z,16Z,19Z)) [Mitochondrial Outer Membrane] => PA(18:1(9Z)/22:6(4Z,7Z,10Z,13Z,16Z,19Z)) [Mitochondrial Inner Membrane]
5. Cytidine triphosphate + PA(18:1(9Z)/22:6(4Z,7Z,10Z,13Z,16Z,19Z)) => CDP-DG(18:1(9Z)/22:6(4Z,7Z,10Z,13Z,16Z,19Z)) + Pyrophosphate; catalyst: Phosphatidate cytidylyltransferase (Cds2); EC 2.7.7.41
6. CDP-DG(18:1(9Z)/22:6(4Z,7Z,10Z,13Z,16Z,19Z)) + Glycerol 3-phosphate => Cytidine monophosphate + PGP(18:1(9Z)/22:6(4Z,7Z,10Z,13Z,16Z,19Z)); catalyst: CDP-diacylglycerol--glycerol-3-phosphate 3-phosphatidyltransferase (Pgs1); EC 2.7.8.5
7. Water + PGP(18:1(9Z)/22:6(4Z,7Z,10Z,13Z,16Z,19Z)) => PG(18:1(9Z)/22:6(4Z,7Z,10Z,13Z,16Z,19Z)) + Phosphate; catalyst: Phosphatidylglycerophosphatase and protein-tyrosine phosphatase 1 (Ptpmt1)
8. CDP-DG(22:5(7Z,10Z,13Z,16Z,19Z)/18:1(11Z)) + PG(18:1(9Z)/22:6(4Z,7Z,10Z,13Z,16Z,19Z)) => Cytidine monophosphate + CL(18:1(9Z)/22:6(4Z,7Z,10Z,13Z,16Z,19Z)/22:5(7Z,10Z,13Z,16Z,19Z)/18:1(11Z)); catalyst: Cardiolipin synthase (CMP-forming) (Crls1)

## Linked pathways
Glycolysis via Dihydroxyacetone phosphate

## Proteins
Phosphatidate cytidylyltransferase (Cds2, G3V8W2); Phosphatidylglycerophosphatase and protein-tyrosine phosphatase 1 (Ptpmt1, G3V7B6); CDP-diacylglycerol--glycerol-3-phosphate 3-phosphatidyltransferase (Pgs1, D4A5W8); Cardiolipin synthase (CMP-forming) (Crls1, Q5U2V5); Glycerol-3-phosphate dehydrogenase [NAD(+)] (Gpd1l, D3ZAP9); Glycerol-3-phosphate acyltransferase 2, mitochondrial (Gpat2, D3ZI76); 1-acylglycerol-3-phosphate O-acyltransferase 1

## Metabolites
CDP-DG(18:1(9Z)/22:6(4Z,7Z,10Z,13Z,16Z,19Z)); CDP-DG(22:5(7Z,10Z,13Z,16Z,19Z)/18:1(11Z)); CL(18:1(9Z)/22:6(4Z,7Z,10Z,13Z,16Z,19Z)/22:5(7Z,10Z,13Z,16Z,19Z)/18:1(11Z)); Coenzyme A; Cytidine monophosphate; Cytidine triphosphate; Dihydroxyacetone phosphate; Docosahexaenoyl-CoA; Glycerol 3-phosphate; Hydrogen Ion; LPA(18:1(9Z)/0:0); NAD; NADH; Oleoyl-CoA; PA(18:1(9Z)/22:6(4Z,7Z,10Z,13Z,16Z,19Z)); PG(18:1(9Z)/22:6(4Z,7Z,10Z,13Z,16Z,19Z)); PGP(18:1(9Z)/22:6(4Z,7Z,10Z,13Z,16Z,19Z)); Phosphate; Pyrophosphate; Water